# Cardiolipin Biosynthesis CL(i-12:0/i-13:0/a-21:0/i-19:0)[rac] (SMP0382283)

Organism: Homo sapiens
Category: Metabolite Pathway / Metabolic

## Description
Cardiolipin (CL) is an important component of the inner mitochondrial membrane where it constitutes about 20% of the total lipid composition. It is essential for the optimal function of numerous enzymes that are involved in mitochondrial energy metabolism (Wikipedia). Cardiolipin biosynthesis occurs mainly in the mitochondria, but there also exists an alternative synthesis route for CDP-diacylglycerol that takes place in the endoplasmic reticulum. This second route may supplement this pathway. All membrane-localized enzymes are coloured dark green in the image. First, dihydroxyacetone phosphate (or glycerone phosphate) from glycolysis is used by the cytosolic enzyme glycerol-3-phosphate dehydrogenase [NAD(+)] to synthesize sn-glycerol 3-phosphate. Second, the mitochondrial outer membrane enzyme glycerol-3-phosphate acyltransferase esterifies an acyl-group to the sn-1 position of sn-glycerol 3-phosphate to form 1-acyl-sn-glycerol 3-phosphate (lysophosphatidic acid or LPA). Third, the enzyme 1-acyl-sn-glycerol-3-phosphate acyltransferase converts LPA into phosphatidic acid (PA or 1,2-diacyl-sn-glycerol 3-phosphate) by esterifying an acyl-group to the sn-2 position of the glycerol backbone. PA is then transferred to the inner mitochondrial membrane to continue cardiolipin synthesis. Fourth, magnesium-dependent phosphatidate cytidylyltransferase catalyzes the conversion of PA into CDP-diacylglycerol. Fifth, CDP-diacylglycerol--glycerol-3-phosphate 3-phosphatidyltransferase synthesizes phosphatidylglycerophosphate (PGP). Sixth, phosphatidylglycerophosphatase and protein-tyrosine phosphatase dephosphorylates PGP to form phosphatidylglycerol (PG). Last, cardiolipin synthase catalyzes the synthesis of cardiolipin by transferring a phosphatidyl group from a second CDP-diacylglycerol to PG. It requires a divalent metal cation cofactor.

## Proteins
Glycerol-3-phosphate dehydrogenase [NAD(+)], cytoplasmic (GPD1, P21695); 1-Acyl-sn-glycerol-3-phosphate acyltransferase epsilon (AGPAT5, Q9NUQ2); Phosphatidate cytidylyltransferase 2 (CDS2, O95674); CDP-diacylglycerol--glycerol-3-phosphate 3-phosphatidyltransferase, mitochondrial (PGS1, Q32NB8); Phosphatidylglycerophosphatase and protein-tyrosine phosphatase 1 (PTPMT1, Q8WUK0); Cardiolipin synthase (CRLS1, Q9UJA2); Glycerol-3-phosphate acyltransferase

## Genes in the diagram
GPAM

## Metabolites
CDP-DG(a-21:0/i-19:0); CDP-DG(i-12:0/i-13:0); Coenzyme A; Cytidine monophosphate; Cytidine triphosphate; Dihydroxyacetone phosphate; Glycerol 3-phosphate; Hydrogen Ion; Isododecanoyl-CoA; Isotridecanoyl-CoA; LysoPA(i-12:0/0:0); NAD; NADH; PA(i-12:0/i-13:0); PG(16:0/16:0); PGP(i-12:0/i-13:0); Phosphate; Pyrophosphate; Water

## Reactions among these elements
1. Dihydroxyacetone phosphate + NADH => Glycerol 3-phosphate + NAD; enzyme: Glycerol-3-phosphate dehydrogenase [NAD(+)], cytoplasmic (GPD1)
2. Isododecanoyl-CoA + Glycerol 3-phosphate => Coenzyme A + LysoPA(i-12:0/0:0); enzyme: Glycerol-3-phosphate acyltransferase (GPAM)
3. LysoPA(i-12:0/0:0) + Isotridecanoyl-CoA => PA(i-12:0/i-13:0) + Coenzyme A; enzyme: 1-Acyl-sn-glycerol-3-phosphate acyltransferase epsilon (AGPAT5)
4. Cytidine triphosphate + PA(i-12:0/i-13:0) => Pyrophosphate + CDP-DG(i-12:0/i-13:0); enzyme: Phosphatidate cytidylyltransferase 2 (CDS2)
5. CDP-DG(i-12:0/i-13:0) + Glycerol 3-phosphate => PGP(i-12:0/i-13:0) + Cytidine monophosphate; enzyme: CDP-diacylglycerol--glycerol-3-phosphate 3-phosphatidyltransferase, mitochondrial (PGS1)

## References
PMID 16678169, PMID 21173190, PMID 22409430, PMID 16460752, PMID 24549054, PMID 7772607, PMID 14702039, PMID 17974005